Leuconostoc mesenteroides strain LK-151 (Tjmoutinho/Lactobacillus): Valine, leucine and isoleucine degradation
Organism: Leuconostoc mesenteroides
4 reactions and 3 genes.
The model file names no subsystems; reactions are grouped by the subsystem or pathway that their identifiers have in BiGG, VMH, KEGG or MetaCyc, so a group may be only a fragment of its pathway.

reaction | equation | compartment | EC | gene rule | PMID
L-Isoleucine:2-oxoglutarate aminotransferase | 2-Oxoglutarate + L-Isoleucine <=> L-Glutamate + 3MOP | cytosol | 2.6.1.42 | 1245__SBML_DOT0SBML_DOT__peg_._1554 | -
L-Valine:2-oxoglutarate aminotransferase | 2-Oxoglutarate + L-Valine <=> L-Glutamate + 3-Methyl-2-oxobutanoate | cytosol | 2.6.1.42, 2.6.1.6 | 1245__SBML_DOT0SBML_DOT__peg_._1554 | -
L-Leucine:2-oxoglutarate aminotransferase | 2-Oxoglutarate + L-Leucine <=> L-Glutamate + 4MOP | cytosol | 2.6.1.42, 2.6.1.6, 2.6.1.67 | 1245__SBML_DOT0SBML_DOT__peg_._1554 | -
(2S)-alpha-Leucine 2,3-aminomutase | L-Leucine <=> L-beta-Leucine | cytosol | 5.4.3.7 | 1245__SBML_DOT0SBML_DOT__peg_._951 or 1245__SBML_DOT0SBML_DOT__peg_._952 | -